S1SBMLmodel (MolecularBioinformatics/NAD-GSMM): genome-scale metabolic model of Homo sapiens
File mito_objfrac_1.00.xml in the GitHub repository MolecularBioinformatics/NAD-GSMM.

The model has 463 reactions, 369 metabolites and 375 genes. Metabolites by compartment: unknownCompartment1 195, unknownCompartment2 174.

Subsystems (reactions, genes):
- FA synthesis - cytosolic: 32, 3
- Mitochondrial transporters - characterised: 30, 16
- Mitochondrial transporters - uncharacterised: 24, 0
- FA metabolism: 23, 9
- Boundary Conditions - Misc: 19, 0
- Boundary Conditions - Biomarkers: 17, 0
- Mitochondrial transport - diffusion / artificial: 11, 0
- Boundary conditions - nonessential amino acids: 11, 0
- TCA cycle: 10, 17
- Boundary conditions - core: 10, 0
- Glycolysis/gluconeogenesis: 9, 13
- Cardiolipin synthesis: 9, 7
- Boundary conditions - essential amino acids: 9, 0
- Tryptophan Metabolism: 8, 6
- Haem Synthesis: 8, 6
- TCA cycle periphery: 7, 8
- Fatty acid elongation in mitochondria: 7, 2
- Cysteine degradation II: 7, 4
- Lysine degradation (L-pipecolate pathway): 7, 3
- Folate cytosolic: 7, 5
- Folate mitochondrial: 7, 5
- Pentose phosphate pathway: 6, 5
- Carnitine shuttle: 6, 12
- Isoleucine degradation: 6, 9
- Valine degradation: 6, 10
- Arginine degradation: 6, 8
- Tyrosine degradation: 6, 6
- Alcohol metabolism: 6, 9
- Cytosolic misc: 5, 14
- Malate aspartate shuttle: 5, 6
- Leucine degradation: 5, 9
- Propanoate metabolism: 5, 6
- Lysine degradation (saccharopine pathway): 5, 3
- Serine and glycine biosynthesis: 5, 5
- ROS defense: 5, 5
- Boundary conditions - alternative fuels: 5, 0
- Methionine degradation: 4, 6
- Proline synthesis: 4, 2
- Ornithine degradation (cytosolic): 4, 4
- Glycine degradation: 4, 4
- Histidine degradation: 4, 4
- Urea Cycle: 4, 4
- Glycolysis: 3, 6
- Gluconeogenesis: 3, 4
- Glycine cleavage system (GCS): 3, 3
- Purine Nucleotide Cycle: 3, 4
- Haem Degradation: 3, 4
- Mitochondrial transport - lipids: 3, 13
- Boundary Conditions - Lipids: 3, 0
- Reductive carboxylation: 2, 2
- Glycerol phosphate shuttle: 2, 3
- Ketone bodies - degradation: 2, 2
- Propanoate synthesis: 2, 2
- Threonine degradation: 2, 2
- Threonine and Methionine degradation: 2, 5
- Methionine and Serine degradation: 2, 2
- Cysteine degradation I: 2, 2
- Tryptophan / Lysine Metabolism: 2, 4
- GABA shunt: 2, 2
- Glutamate degradation/synthesis: 2, 2
- Glutamate degradation/synthesis - cytosolic: 2, 1
- Citrulline biosynthesis: 2, 2
- NOS Signalling: 2, 1
- Glutathione degradation: 2, 3
- Glutathione synthesis: 2, 2
- Phenylalanine degradation: 2, 2
- Creatine ATP buffer: 2, 3
- Objective Function - ATP: 1, 0
- Objective Function - Heme: 1, 0
- Objective Function - Lipid synthesis: 1, 0
- Objective Function - Protein Synthesis: 1, 0
- Electron transport chain CI: 1, 45
- Electron transport chain CII: 1, 3
- Electron transport chain CIII: 1, 11
- Electron transport chain CIV: 1, 19
- Electron transport chain CV: 1, 18
- Reductive carboxylation / Acetyl-CoA production for biosynthesis: 1, 1
- FA and ketone body metabolism / Ketogenesis: 1, 1
- Butanoate metabolism: 1, 2
- Ketogenesis: 1, 1
- Ketogenesis / Leucine degradation: 1, 1
- Cysteine degradation III: 1, 1
- Proline degradation: 1, 1
- Proline degradation/synthesis: 1, 1
- Proline / ornithine degradation: 1, 1
- Ornithine degradation: 1, 1
- GABA shunt - transport: 1, 0
- Glutamine synthesis: 1, 1
- Glutamine degradation: 1, 2
- Glutamine degradation - cytosolic: 1, 2
- Serine degradation: 1, 3
- Asparagine synthesis: 1, 1
- Asparagine degradation: 1, 1
- Beta-alanine synthesis: 1, 1
- Acetate production: 1, 1